Path2Models BMID000000142258: Vitamin B6 metabolism
Organism: Thermoanaerobacterium thermosaccharolyticum M0795
2 reactions and 3 genes.
The model assigns no subsystems; reactions are grouped by the KEGG pathway of their KEGG reaction, so a group may be only a fragment of its pathway. Arrows are two-way because the pipeline did not curate directions.

1. Pyridoxal 5-phosphate synthase, EC 4.3.3.6
   H(+) + pyridoxal 5'-phosphate + 3 H2O + L-glutamate + phosphate <=> D-ribulose 5-phosphate(2-) + L-glutamine zwitterion + D-glyceraldehyde 3-phosphate  (intracellular)
   Genes: Thethe_00849 or Thethe_00848

2. O-Phospho-4-hydroxy-L-threonine phospho-lyase (adding water), EC 4.2.3.1
   H2O + 4-(phosphonooxy)-L-threonine <=> 4-hydroxy-L-threonine + phosphate  (intracellular)
   Genes: Thethe_02639